Glyoxylate and dicarboxylate metabolism in Gardnerella vaginalis
Subsystem of 2702.176 (emmamglass/bacterialvaginosis_interactions), a genome-scale metabolic model of Gardnerella vaginalis. It holds 3 reactions and 4 genes.
The model file names no subsystems; reactions are grouped by the subsystem or pathway that their identifiers have in BiGG, VMH, KEGG or MetaCyc, so a group may be only a fragment of its pathway.
Gene identifiers with a prefix, such as gvh:HMPREF9231_0751, appear to be sequence matches in KEGG and can belong to other species.

1. Phosphoglycolate Phosphatase, Glyoxysomal (rxn35247_c), EC 3.1.3.18
   2-Phosphoglycolate + H2O => Glycolate + Phosphate  (cytosol)
   Genes: gvh:HMPREF9231_0751 or cgy:CGLY_10085

2. 1,2-Ethanediol:Nad+ Oxidoreductase (rxn01305_c), EC 1.1.1.77
   1,2-Ethanediol + NAD <=> NADH + H+ + Glycolaldehyde  (cytosol)
   Genes: gvh:HMPREF9231_0868

3. Formyltetrahydrofolate Hydrolase (rxn32194_c), EC 3.5.1.10
   H2O + 10-Formyltetrahydrofolate <=> Formate + H+ + Tetrahydrofolate  (cytosol)
   Genes: hae:halTADL_3051